Fatty acid activation in an organism or community that the file does not name
Subsystem of SRR9222208.asm1 (Gibbons-Lab/2021_microbiome_course_data), a genome-scale metabolic model of an organism or community that the file does not name. It holds 5 reactions and 1 gene.
The model file names no subsystems; reactions are grouped by the subsystem or pathway that their identifiers have in BiGG, VMH, KEGG or MetaCyc, so a group may be only a fragment of its pathway.

1. Fatty acid  CoA ligase  hexadecanoate (FACOAL160), EC 6.2.1.3
   ATP + CoA + Hexadecanoate (n-C16:0) → AMP + Palmitoyl-CoA (n-C16:0CoA) + Diphosphate  (cytosol)
   Genes: k141_454_37

2. Fatty acid  CoA ligase  hexadecenoate (FACOAL161)
   ATP + CoA + Hexadecenoate (n-C16:1) → AMP + Hexadecenoyl-CoA (n-C16:1CoA) + Diphosphate  (cytosol)
   Genes: k141_454_37

3. Fatty acid  CoA ligase  octadecanoate (FACOAL180), EC 6.2.1.3
   ATP + CoA + Octadecanoate (n-C18:0) → AMP + Diphosphate + Stearoyl-CoA (n-C18:0CoA)  (cytosol)
   Genes: k141_454_37

4. Fatty acid  CoA ligase  octadecenoate (FACOAL181)
   ATP + CoA + Octadecenoate (n-C18:1) → AMP + Octadecenoyl-CoA (n-C18:1CoA) + Diphosphate  (cytosol)
   Genes: k141_454_37

5. Fatty-acid--CoA ligase (octanoate) (FACOAL80), EC 6.2.1.3
   ATP + CoA + Octanoate (n-C8:0) → AMP + Octanoyl-CoA (n-C8:0CoA) + Diphosphate  (cytosol)
   Genes: k141_454_37